Metabolic pathways - Alcaligenes ammonioxydans (part 3 of 8)
KEGG pathway aamm01100
Organism: Alcaligenes ammonioxydans (Prokaryotes > Bacteria > Betaproteobacteria > Alcaligenes)
Projected from a reference pathway through KEGG orthologs, so not all of it need apply to this organism.

ADP-LDmanHep biosynthesis, sedoheptulose-7P => ADP-LDmanHep (module M00064, complete in this genome):
3. D-glycero-beta-D-manno-Heptose 1,7-bisphosphate <=> D-glycero-beta-D-manno-Heptose 1-phosphate. D-glycero-beta-D-manno-Heptose 1,7-bisphosphate + H2O <=> D-glycero-beta-D-manno-Heptose 1-phosphate + Orthophosphate (R05647, EC 3.1.3.82). Catalysed by D-glycero-D-manno-heptose 1,7-bisphosphate phosphatase: gmhB (FE795_03855).
4. D-glycero-beta-D-manno-Heptose 1-phosphate <=> ADP-D-glycero-beta-D-manno-heptose. ATP + D-glycero-beta-D-manno-Heptose 1-phosphate <=> Diphosphate + ADP-D-glycero-beta-D-manno-heptose (R05644, EC 2.7.7.70). Catalysed by D-glycero-beta-D-manno-heptose 1-phosphate adenylyltransferase: rfaE2 (FE795_14960).
5. ADP-D-glycero-beta-D-manno-heptose <=> ADP-L-glycero-beta-D-manno-heptose (R05176, EC 5.1.3.20). Catalysed by ADP-L-glycero-D-manno-heptose 6-epimerase: rfaD (FE795_11210).

Tyrosine degradation, tyrosine => homogentisate (module M00044, complete in this genome):
1. L-Tyrosine <=> 3-(4-Hydroxyphenyl)pyruvate. L-Tyrosine + 2-Oxoglutarate <=> 3-(4-Hydroxyphenyl)pyruvate + L-Glutamate (R00734, EC 2.6.1.1, 2.6.1.57, 2.6.1.9). Catalysed by aspartate aminotransferase: FE795_00155; histidinol-phosphate aminotransferase: FE795_10780; aromatic-amino-acid transaminase: FE795_07095, FE795_16435.
2. 3-(4-Hydroxyphenyl)pyruvate <=> Homogentisate. 3-(4-Hydroxyphenyl)pyruvate + Oxygen <=> Homogentisate + CO2 (R02521, EC 1.13.11.27). Catalysed by 4-hydroxyphenylpyruvate dioxygenase: hppD (FE795_13180).
3. Homogentisate <=> 4-Maleylacetoacetate. Homogentisate + Oxygen <=> 4-Maleylacetoacetate (R02519, EC 1.13.11.5). Catalysed by homogentisate 1,2-dioxygenase: FE795_02705.
4. 4-Maleylacetoacetate <=> 4-Fumarylacetoacetate (R03181, EC 5.2.1.2). Catalysed by maleylacetoacetate isomerase: maiA (FE795_11750).
5. 4-Fumarylacetoacetate <=> Acetoacetate + Fumarate. Acetoacetate + Fumarate <=> 4-Fumarylacetoacetate + H2O (R01364, EC 3.7.1.2). Catalysed by fumarylacetoacetase: fahA (FE795_02700).

Histidine degradation, histidine => N-formiminoglutamate => glutamate (module M00045, complete in this genome):
1. L-Histidine <=> Urocanate. L-Histidine <=> Urocanate + Ammonia (R01168, EC 4.3.1.3). Catalysed by histidine ammonia-lyase: hutH (FE795_16365).
2. Urocanate <=> 4-Imidazolone-5-propanoate. 4-Imidazolone-5-propanoate <=> Urocanate + H2O (R02914, EC 4.2.1.49). Catalysed by urocanate hydratase: FE795_16370.
3. 4-Imidazolone-5-propanoate <=> N-Formimino-L-glutamate. 4-Imidazolone-5-propanoate + H2O <=> N-Formimino-L-glutamate (R02288, EC 3.5.2.7). Catalysed by imidazolonepropionase: FE795_16355.
4. N-Formimino-L-glutamate <=> N-Formyl-L-glutamate. N-Formimino-L-glutamate + H2O <=> N-Formyl-L-glutamate + Ammonia (R02286, EC 3.5.3.13). Catalysed by formimidoylglutamate deiminase: FE795_16360.
5. N-Formyl-L-glutamate <=> L-Glutamate. N-Formyl-L-glutamate + H2O <=> Formate + L-Glutamate (R00525, EC 3.5.1.68). Catalysed by N-formylglutamate deformylase: hutG (FE795_16125).

NAD biosynthesis, aspartate => quinolinate => NAD (module M00115, complete in this genome):
1. L-Aspartate <=> Iminoaspartate. L-Aspartate + Oxygen <=> Iminoaspartate + Hydrogen peroxide (R00481, EC 1.4.3.16). Catalysed by L-aspartate oxidase: nadB (FE795_07615).
2. Iminoaspartate <=> Quinolinate. Quinolinate + 2 H2O + Orthophosphate <=> Iminoaspartate + Glycerone phosphate (R04292, EC 2.5.1.72). Catalysed by quinolinate synthase: nadA (FE795_07620).
3. Quinolinate <=> Nicotinate D-ribonucleotide. Nicotinate D-ribonucleotide + Diphosphate + CO2 <=> Quinolinate + 5-Phospho-alpha-D-ribose 1-diphosphate (R03348, EC 2.4.2.19). Catalysed by nicotinate-nucleotide pyrophosphorylase (carboxylating): FE795_06145.
4. Nicotinate D-ribonucleotide <=> Deamino-NAD+. ATP + Nicotinate D-ribonucleotide <=> Diphosphate + Deamino-NAD+ (R03005, EC 2.7.7.18). Catalysed by nicotinate-nucleotide adenylyltransferase: nadD (FE795_11700).
5. Deamino-NAD+ <=> NAD+. ATP + Deamino-NAD+ + Ammonia <=> AMP + Diphosphate + NAD+ (R00189, EC 6.3.1.5). Catalysed by NAD+ synthase: nadE (FE795_02000).

Pentose phosphate pathway, non-oxidative phase, fructose-6P => ribose-5P (module M00007, complete in this genome):
1. D-Fructose 6-phosphate + D-Glyceraldehyde 3-phosphate <=> D-Erythrose 4-phosphate + D-Xylulose 5-phosphate (R01067, EC 2.2.1.1). Catalysed by transketolase: tkt (FE795_03405).
2. D-Erythrose 4-phosphate + D-Fructose 6-phosphate <=> Sedoheptulose 7-phosphate + D-Glyceraldehyde 3-phosphate. Sedoheptulose 7-phosphate + D-Glyceraldehyde 3-phosphate <=> D-Erythrose 4-phosphate + D-Fructose 6-phosphate (R08575, EC 2.2.1.2). Catalysed by transaldolase: tal (FE795_04130).
3. Sedoheptulose 7-phosphate + D-Glyceraldehyde 3-phosphate <=> D-Ribose 5-phosphate + D-Xylulose 5-phosphate (R01641, EC 2.2.1.1). Catalysed by transketolase: tkt.
4. D-Xylulose 5-phosphate <=> D-Ribulose 5-phosphate. D-Ribulose 5-phosphate <=> D-Xylulose 5-phosphate (R01529, EC 5.1.3.1). Catalysed by ribulose-phosphate 3-epimerase: rpe (FE795_01305).
5. D-Ribulose 5-phosphate <=> D-Ribose 5-phosphate. D-Ribose 5-phosphate <=> D-Ribulose 5-phosphate (R01056, EC 5.3.1.6). Catalysed by ribose 5-phosphate isomerase A: rpiA (FE795_05480).

Coenzyme A biosynthesis, pantothenate => CoA (module M00120, complete in this genome):
1. Pantothenate <=> D-4'-Phosphopantothenate. ATP + Pantothenate <=> ADP + D-4'-Phosphopantothenate (R03018, EC 2.7.1.33). Catalysed by type III pantothenate kinase: FE795_01145.
2. D-4'-Phosphopantothenate <=> (R)-4'-Phosphopantothenoyl-L-cysteine. CTP + D-4'-Phosphopantothenate + L-Cysteine <=> CMP + Diphosphate + (R)-4'-Phosphopantothenoyl-L-cysteine (R04231, EC 6.3.2.5). Catalysed by phosphopantothenoylcysteine decarboxylase / phosphopantothenate---cysteine ligase: coaBC (FE795_06920).
3. (R)-4'-Phosphopantothenoyl-L-cysteine <=> Pantetheine 4'-phosphate. (R)-4'-Phosphopantothenoyl-L-cysteine <=> Pantetheine 4'-phosphate + CO2 (R03269, EC 4.1.1.36). Catalysed by phosphopantothenoylcysteine decarboxylase / phosphopantothenate---cysteine ligase: coaBC.
4. Pantetheine 4'-phosphate <=> Dephospho-CoA. ATP + Pantetheine 4'-phosphate <=> Diphosphate + Dephospho-CoA (R03035, EC 2.7.7.3). Catalysed by pantetheine-phosphate adenylyltransferase: coaD (FE795_13770).
5. Dephospho-CoA <=> CoA. ATP + Dephospho-CoA <=> ADP + CoA (R00130, EC 2.7.1.24). Catalysed by dephospho-CoA kinase: FE795_14865.

Biotin biosynthesis, pimeloyl-ACP/CoA => biotin (module M00123, complete in this genome):
1. Pimeloyl-[acyl-carrier protein] <=> 8-Amino-7-oxononanoate. Pimeloyl-[acyl-carrier protein] + L-Alanine <=> 8-Amino-7-oxononanoate + Acyl-carrier protein + CO2 (R10124, EC 2.3.1.47). Catalysed by 8-amino-7-oxononanoate synthase: FE795_04395.
2. New starting compound: Pimeloyl-CoA <=> 8-Amino-7-oxononanoate. Pimeloyl-CoA + L-Alanine <=> 8-Amino-7-oxononanoate + CoA + CO2 (R03210, EC 2.3.1.47). Catalysed by 8-amino-7-oxononanoate synthase: FE795_04395.
3. 8-Amino-7-oxononanoate <=> 7,8-Diaminononanoate. S-Adenosyl-L-methionine + 8-Amino-7-oxononanoate <=> S-Adenosyl-4-methylthio-2-oxobutanoate + 7,8-Diaminononanoate (R03231, EC 2.6.1.62). Catalysed by adenosylmethionine---8-amino-7-oxononanoate aminotransferase: bioA (FE795_04390).
4. 7,8-Diaminononanoate <=> Dethiobiotin. ATP + 7,8-Diaminononanoate + CO2 <=> ADP + Orthophosphate + Dethiobiotin (R03182, EC 6.3.3.3). Catalysed by dethiobiotin synthetase: bioD (FE795_04385).
5. Dethiobiotin <=> Biotin. Dethiobiotin + Sulfur donor + 2 S-Adenosyl-L-methionine + 2 e- + 2 H+ <=> Biotin + 2 L-Methionine + 2 5'-Deoxyadenosine (R01078, EC 2.8.1.6). Catalysed by biotin synthase: bioB (FE795_03155).

Molybdenum cofactor biosynthesis, GTP => molybdenum cofactor (module M00880, complete in this genome):
1. GTP <=> (8S)-3',8-Cyclo-7,8-dihydroguanosine 5'-triphosphate. GTP + S-Adenosyl-L-methionine + Reduced acceptor <=> (8S)-3',8-Cyclo-7,8-dihydroguanosine 5'-triphosphate + 5'-Deoxyadenosine + L-Methionine + Acceptor (R09394, EC 4.1.99.22). Catalysed by GTP 3',8-cyclase: moaA (FE795_03075).
2. (8S)-3',8-Cyclo-7,8-dihydroguanosine 5'-triphosphate <=> Precursor Z. (8S)-3',8-Cyclo-7,8-dihydroguanosine 5'-triphosphate + H2O <=> Precursor Z + Diphosphate (R11372, EC 4.6.1.17). Catalysed by cyclic pyranopterin monophosphate synthase: moaC (FE795_03105).
3. Precursor Z <=> Molybdopterin. Precursor Z + 2 Thiocarboxy-[sulfur-carrier protein] <=> Molybdopterin + 2 Sulfur-carrier protein (R09395, EC 2.8.1.12). Catalysed by molybdopterin synthase catalytic subunit: FE795_03095.
4. Molybdopterin <=> Adenylated molybdopterin. ATP + Molybdopterin <=> Diphosphate + Adenylated molybdopterin (R09726, EC 2.7.7.75). Catalysed by molybdopterin adenylyltransferase: moaB (FE795_03090); molybdopterin adenylyltransferase: mog (FE795_03435).
5. Adenylated molybdopterin <=> Molybdoenzyme molybdenum cofactor. Adenylated molybdopterin + Molybdate <=> Molybdoenzyme molybdenum cofactor + AMP + H2O (R09735, EC 2.10.1.1). Catalysed by molybdopterin molybdotransferase: FE795_03085.

Adenine ribonucleotide biosynthesis, IMP => ADP,ATP (module M00049, complete in this genome):
1. IMP <=> N6-(1,2-Dicarboxyethyl)-AMP. GTP + IMP + L-Aspartate <=> GDP + Orthophosphate + N6-(1,2-Dicarboxyethyl)-AMP (R01135, EC 6.3.4.4). Catalysed by adenylosuccinate synthase: FE795_10750.
2. N6-(1,2-Dicarboxyethyl)-AMP <=> AMP. N6-(1,2-Dicarboxyethyl)-AMP <=> Fumarate + AMP (R01083, EC 4.3.2.2). Catalysed by adenylosuccinate lyase: purB.
3. AMP <=> ADP. ATP + AMP <=> 2 ADP (R00127, EC 2.7.4.3). Catalysed by adenylate kinase: adk (FE795_06750).
4. ADP <=> ATP. ATP + NDP <=> ADP + Nucleoside triphosphate (R00331, EC 2.7.4.6). Catalysed by nucleoside-diphosphate kinase: ndk.

CMP-KDO biosynthesis, ribulose-5P => CMP-KDO (module M00063, complete in this genome):
1. D-Ribulose 5-phosphate <=> D-Arabinose 5-phosphate. D-Arabinose 5-phosphate <=> D-Ribulose 5-phosphate (R01530, EC 5.3.1.13). Catalysed by arabinose-5-phosphate isomerase: FE795_15085.
2. D-Arabinose 5-phosphate <=> 3-Deoxy-D-manno-octulosonate 8-phosphate. 3-Deoxy-D-manno-octulosonate 8-phosphate + Orthophosphate <=> Phosphoenolpyruvate + D-Arabinose 5-phosphate + H2O (R03254, EC 2.5.1.55). Catalysed by 2-dehydro-3-deoxyphosphooctonate aldolase (KDO 8-P synthase): kdsA (FE795_11920).
3. 3-Deoxy-D-manno-octulosonate 8-phosphate <=> 3-Deoxy-D-manno-octulosonate. 3-Deoxy-D-manno-octulosonate 8-phosphate + H2O <=> 3-Deoxy-D-manno-octulosonate + Orthophosphate (R03350, EC 3.1.3.45). Catalysed by 3-deoxy-D-manno-octulosonate 8-phosphate phosphatase (KDO 8-P phosphatase): FE795_15090.
4. 3-Deoxy-D-manno-octulosonate <=> CMP-3-deoxy-D-manno-octulosonate. CTP + 3-Deoxy-D-manno-octulosonate <=> Diphosphate + CMP-3-deoxy-D-manno-octulosonate (R03351, EC 2.7.7.38). Catalysed by 3-deoxy-manno-octulosonate cytidylyltransferase (CMP-KDO synthetase): kdsB (FE795_06755).

Catechol ortho-cleavage, catechol => 3-oxoadipate (module M00568, complete in this genome):
1. Catechol <=> cis,cis-Muconate. Catechol + Oxygen <=> cis,cis-Muconate (R00817, EC 1.13.11.1). Catalysed by catechol 1,2-dioxygenase: catA (FE795_07450).
2. cis,cis-Muconate <=> (S)-5-Oxo-2,5-dihydrofuran-2-acetate (R06989, EC 5.5.1.1). Catalysed by muconate cycloisomerase: FE795_07445.
3. (S)-5-Oxo-2,5-dihydrofuran-2-acetate <=> 2-Oxo-2,3-dihydrofuran-5-acetate (R06990, EC 5.3.3.4). Catalysed by muconolactone D-isomerase: catC (FE795_07470).
4. 2-Oxo-2,3-dihydrofuran-5-acetate <=> 3-Oxoadipate. 2-Oxo-2,3-dihydrofuran-5-acetate + H2O <=> 3-Oxoadipate (R02991, EC 3.1.1.24). Catalysed by 3-oxoadipate enol-lactonase: pcaD (FE795_07465).

Leucine biosynthesis, 2-oxoisovalerate => 2-oxoisocaproate (module M00432, complete in this genome):
1. 3-Methyl-2-oxobutanoic acid + Acetyl-CoA <=> alpha-Isopropylmalate. alpha-Isopropylmalate + CoA <=> Acetyl-CoA + 3-Methyl-2-oxobutanoic acid + H2O (R01213, EC 2.3.3.13). Catalysed by 2-isopropylmalate synthase: leuA (FE795_00690).
2. alpha-Isopropylmalate => (2R,3S)-3-Isopropylmalate. alpha-Isopropylmalate <=> 2-Isopropylmaleate + H2O (R03968, EC 4.2.1.33). Catalysed by 3-isopropylmalate/(R)-2-methylmalate dehydratase large subunit: leuC (FE795_00710), leuC (FE795_10105); 3-isopropylmalate/(R)-2-methylmalate dehydratase small subunit: leuD (FE795_00705), leuD (FE795_10100). Then: (2R,3S)-3-Isopropylmalate <=> 2-Isopropylmaleate + H2O (R04001, EC 4.2.1.33). Catalysed by 3-isopropylmalate/(R)-2-methylmalate dehydratase large subunit: leuC; 3-isopropylmalate/(R)-2-methylmalate dehydratase small subunit: leuD.
3. (2R,3S)-3-Isopropylmalate <=> 4-Methyl-2-oxopentanoate. (2R,3S)-3-Isopropylmalate + NAD+ <=> (2S)-2-Isopropyl-3-oxosuccinate + NADH + H+ (R04426, EC 1.1.1.85). Catalysed by 3-isopropylmalate dehydrogenase: leuB (FE795_10095). Then: 4-Methyl-2-oxopentanoate + CO2 <=> (2S)-2-Isopropyl-3-oxosuccinate (R01652). Non-enzymatic.

Fatty acid biosynthesis, initiation (module M00082, complete in this genome):
1. Acetyl-CoA <=> Malonyl-CoA. ATP + Acetyl-CoA + HCO3- <=> ADP + Orthophosphate + Malonyl-CoA (R00742, EC 6.4.1.2). Catalysed by acetyl-CoA carboxylase, biotin carboxylase subunit: accC (FE795_14450); acetyl-CoA carboxylase carboxyl transferase subunit alpha: FE795_04590; acetyl-CoA carboxylase carboxyl transferase subunit beta: FE795_12155; acetyl-CoA carboxylase biotin carboxyl carrier protein: FE795_14455.
2. Malonyl-CoA <=> Malonyl-[acyl-carrier protein]. Malonyl-CoA + Acyl-carrier protein <=> CoA + Malonyl-[acyl-carrier protein] (R01626, EC 2.3.1.39). Catalysed by [acyl-carrier-protein] S-malonyltransferase: FE795_04495, fabD (FE795_12090).
3. From the substrate of step 1: Acetyl-CoA <=> Acetyl-[acyl-carrier protein]. Reaction R01624. No gene is listed for this step.
4. Acetyl-[acyl-carrier protein] + Malonyl-[acyl-carrier protein] <=> Acetoacetyl-[acp]. Reaction R04355 (fabF), as in step 1 of module M00083.
- Alternative to steps 3-4: Acetyl-CoA + Malonyl-[acyl-carrier protein] <=> Acetoacetyl-[acp]. Acetyl-CoA + Malonyl-[acyl-carrier protein] <=> Acetoacetyl-[acp] + CoA + CO2 (R10707, EC 2.3.1.180). Catalysed by 3-oxoacyl-[acyl-carrier-protein] synthase III: FE795_01520, FE795_12095.

dTDP-L-Rha biosynthesis, Glc-1P => dTDP-L-Rha (module M00793, complete in this genome):
1. D-Glucose 1-phosphate <=> dTDP-glucose. dTTP + D-Glucose 1-phosphate <=> Diphosphate + dTDP-glucose (R02328, EC 2.7.7.24). Catalysed by glucose-1-phosphate thymidylyltransferase: rfbA (FE795_15375).
2. dTDP-glucose <=> dTDP-4-oxo-6-deoxy-D-glucose. dTDP-glucose <=> dTDP-4-oxo-6-deoxy-D-glucose + H2O (R06513, EC 4.2.1.46). Catalysed by dTDP-glucose 4,6-dehydratase: rfbB (FE795_15370).
3. dTDP-4-oxo-6-deoxy-D-glucose <=> dTDP-4-dehydro-beta-L-rhamnose (R06514, EC 5.1.3.13). Catalysed by dTDP-4-dehydrorhamnose 3,5-epimerase: rfbC (FE795_15380).
4. dTDP-4-dehydro-beta-L-rhamnose <=> dTDP-L-rhamnose. dTDP-L-rhamnose + NADP+ <=> dTDP-4-dehydro-beta-L-rhamnose + NADPH + H+ (R02777, EC 1.1.1.133). Catalysed by dTDP-4-dehydrorhamnose reductase: rfbD (FE795_15385).

Lipoic acid biosynthesis, plants and bacteria, octanoyl-ACP => dihydrolipoyl-E2/H (module M00881, complete in this genome):
1. Octanoyl-[acp] <=> [Lipoyl-carrier protein E2]-N6-octanoyl-L-lysine. Octanoyl-[acp] + Lipoyl-carrier protein E2 <=> [Lipoyl-carrier protein E2]-N6-octanoyl-L-lysine + Acyl-carrier protein (R12427, EC 2.3.1.181). Catalysed by lipoyl(octanoyl) transferase: lipB (FE795_01175).
2. [Lipoyl-carrier protein E2]-N6-octanoyl-L-lysine <=> Enzyme N6-(dihydrolipoyl)lysine. [Lipoyl-carrier protein E2]-N6-octanoyl-L-lysine + [Fe-S] cluster scaffold protein carrying a [4Fe-4S]2+ cluster + 2 S-Adenosyl-L-methionine + 2 Reduced [2Fe-2S] ferredoxin + 8 H+ <=> Enzyme N6-(dihydrolipoyl)lysine + [Fe-S] cluster scaffold protein + 2 Hydrogen sulfide + 4 Fe2+ + 2 L-Methionine + 2 5'-Deoxyadenosine + 2 Oxidized [2Fe-2S] ferredoxin (R12423, EC 2.8.1.8). Catalysed by lipoyl synthase: lipA (FE795_01185).
3. From the substrate of step 1: Octanoyl-[acp] <=> [Glycine cleavage system H]-N6-octanoyl-L-lysine. Octanoyl-[acp] + Glycine cleavage system H <=> [Glycine cleavage system H]-N6-octanoyl-L-lysine + Acyl-carrier protein (R12428, EC 2.3.1.181). Catalysed by lipoyl(octanoyl) transferase: lipB.
4. [Glycine cleavage system H]-N6-octanoyl-L-lysine <=> Dihydrolipoylprotein. [Glycine cleavage system H]-N6-octanoyl-L-lysine + [Fe-S] cluster scaffold protein carrying a [4Fe-4S]2+ cluster + 2 S-Adenosyl-L-methionine + 2 Reduced [2Fe-2S] ferredoxin + 8 H+ <=> Dihydrolipoylprotein + [Fe-S] cluster scaffold protein + 2 Hydrogen sulfide + 4 Fe2+ + 2 L-Methionine + 2 5'-Deoxyadenosine + 2 Oxidized [2Fe-2S] ferredoxin (R12424, EC 2.8.1.8). Catalysed by lipoyl synthase: lipA.

Guanine ribonucleotide degradation, GMP => Urate (module M00959, complete in this genome):
1. GMP <=> Guanosine. GMP + H2O <=> Guanosine + Orthophosphate (R01227, EC 3.1.3.5). Catalysed by 5'-nucleotidase: FE795_00185; 5'/3'-nucleotidase: surE.
2. Guanosine <=> Guanine. Guanosine + Orthophosphate <=> Guanine + alpha-D-Ribose 1-phosphate (R02147, EC 2.4.2.1). Catalysed by purine-nucleoside/S-methyl-5'-thioadenosine phosphorylase / adenosine deaminase: pgeF.
3. Guanine <=> Xanthine. Guanine + H2O <=> Xanthine + Ammonia (R01676, EC 3.5.4.3). Catalysed by guanine deaminase: guaD (FE795_10710).
4. Xanthine <=> Urate. Reaction R02103 (xdhA, xdhB), as in step 7 of module M00958.

UDP-GalNAcA biosynthesis, UDP-GlcNAc => UDP-GalNAcA (module M01036, complete in this genome):
1. UDP-N-acetyl-alpha-D-glucosamine <=> UDP-N-acetyl-2-amino-2-deoxy-D-glucuronate. UDP-N-acetyl-alpha-D-glucosamine + 2 NAD+ + H2O <=> UDP-N-acetyl-2-amino-2-deoxy-D-glucuronate + 2 NADH + 2 H+ (R00421, EC 1.1.1.136). Catalysed by UDP-N-acetyl-D-glucosamine/UDP-N-acetyl-D-galactosamine dehydrogenase: tviB (FE795_02655).
2. UDP-N-acetyl-2-amino-2-deoxy-D-glucuronate <=> UDP-N-acetyl-D-galactosaminuronic acid (R08706, EC 5.1.3.45). Catalysed by UDP-N-acetylglucosamine/UDP-N-acetyl-alpha-D-glucosaminouronate 4-epimerase: FE795_02660.
3. From the substrate of step 1: UDP-N-acetyl-alpha-D-glucosamine <=> UDP-N-acetyl-D-galactosamine (R00418, EC 5.1.3.7). Catalysed by UDP-N-acetylglucosamine/UDP-N-acetyl-alpha-D-glucosaminouronate 4-epimerase: FE795_02660.
4. UDP-N-acetyl-D-galactosamine <=> UDP-N-acetyl-D-galactosaminuronic acid. UDP-N-acetyl-D-galactosamine + 2 NAD+ + H2O <=> UDP-N-acetyl-D-galactosaminuronic acid + 2 NADH + 2 H+ (R06894, EC 1.1.1.-). Catalysed by UDP-N-acetyl-D-glucosamine/UDP-N-acetyl-D-galactosamine dehydrogenase: tviB.

UDP-MurNAc biosynthesis, anhMurNAc => UDP-MurNAc (module M00996, complete in this genome):
1. 1,6-Anhydro-N-acetyl-beta-muramate <=> N-Acetylmuramic acid 6-phosphate. ATP + 1,6-Anhydro-N-acetyl-beta-muramate + H2O <=> ADP + N-Acetylmuramic acid 6-phosphate (R12755, EC 2.7.1.170). Catalysed by anhydro-N-acetylmuramic acid kinase: FE795_14305.
2. N-Acetylmuramic acid 6-phosphate <=> N-Acetylmuramate. N-Acetylmuramic acid 6-phosphate + H2O <=> N-Acetylmuramate + Orthophosphate (R11785, EC 3.1.3.105). Catalysed by N-acetyl-D-muramate 6-phosphate phosphatase: gph (FE795_11280).
3. N-Acetylmuramate <=> N-Acetylmuramic acid alpha-1-phosphate. N-Acetylmuramate + ATP <=> N-Acetylmuramic acid alpha-1-phosphate + ADP (R11024, EC 2.7.1.221). Catalysed by N-acetylmuramate 1-kinase: FE795_03815.
4. N-Acetylmuramic acid alpha-1-phosphate <=> UDP-N-acetylmuramate. N-Acetylmuramic acid alpha-1-phosphate + UTP <=> UDP-N-acetylmuramate + Diphosphate (R11025, EC 2.7.7.99). Catalysed by N-acetyl-alpha-D-muramate 1-phosphate uridylyltransferase: FE795_03810.

Serine biosynthesis, glycerate-3P => serine (module M00020, complete in this genome):
1. 3-Phospho-D-glycerate <=> 3-Phosphonooxypyruvate. 3-Phospho-D-glycerate + NAD+ <=> 3-Phosphonooxypyruvate + NADH + H+ (R01513, EC 1.1.1.95). Catalysed by D-3-phosphoglycerate dehydrogenase / 2-oxoglutarate reductase: serA (FE795_02995).
2. 3-Phosphonooxypyruvate <=> O-Phospho-L-serine. O-Phospho-L-serine + 2-Oxoglutarate <=> 3-Phosphonooxypyruvate + L-Glutamate (R04173, EC 2.6.1.52). Catalysed by phosphoserine aminotransferase: serC (FE795_11260), serC (FE795_13010).
3. O-Phospho-L-serine <=> L-Serine. O-Phospho-L-serine + H2O <=> L-Serine + Orthophosphate (R00582, EC 3.1.3.3). Catalysed by phosphoserine phosphatase: serB (FE795_12310).

Phenylalanine biosynthesis, chorismate => phenylpyruvate => phenylalanine (module M00024, complete in this genome):
1. Chorismate <=> Prephenate (R01715, EC 5.4.99.5). Catalysed by chorismate mutase / prephenate dehydratase: pheA (FE795_11255).
2. Prephenate <=> Phenylpyruvate. Prephenate <=> Phenylpyruvate + H2O + CO2 (R01373, EC 4.2.1.51). Catalysed by chorismate mutase / prephenate dehydratase: pheA.
3. Phenylpyruvate <=> L-Phenylalanine. L-Phenylalanine + 2-Oxoglutarate <=> Phenylpyruvate + L-Glutamate (R00694, EC 2.6.1.1, 2.6.1.57, 2.6.1.9). Catalysed by aspartate aminotransferase: FE795_00155; histidinol-phosphate aminotransferase: FE795_10780; aromatic-amino-acid transaminase: FE795_07095, FE795_16435.

Proline biosynthesis, glutamate => proline (module M00015, complete in this genome):
1. L-Glutamate <=> L-Glutamyl 5-phosphate. ATP + L-Glutamate <=> ADP + L-Glutamyl 5-phosphate (R00239, EC 2.7.2.11). Catalysed by glutamate 5-kinase: FE795_14585.
2. L-Glutamyl 5-phosphate <=> L-Glutamate 5-semialdehyde. L-Glutamate 5-semialdehyde + Orthophosphate + NADP+ <=> L-Glutamyl 5-phosphate + NADPH + H+ (R03313, EC 1.2.1.41). Catalysed by glutamate-5-semialdehyde dehydrogenase: FE795_11860.
3. L-Glutamate 5-semialdehyde <=> (S)-1-Pyrroline-5-carboxylate. L-Glutamate 5-semialdehyde <=> (S)-1-Pyrroline-5-carboxylate + H2O (R03314). Non-enzymatic.
4. (S)-1-Pyrroline-5-carboxylate <=> L-Proline. L-Proline + NADP+ <=> (S)-1-Pyrroline-5-carboxylate + NADPH + H+ (R01251, EC 1.5.1.2). Catalysed by pyrroline-5-carboxylate reductase: FE795_08730.

Phosphatidylethanolamine (PE) biosynthesis, PA => PS => PE (module M00093, complete in this genome):
1. Phosphatidate <=> CDP-diacylglycerol. CTP + Phosphatidate <=> Diphosphate + CDP-diacylglycerol (R01799, EC 2.7.7.41). Catalysed by phosphatidate cytidylyltransferase: FE795_09610.
2. CDP-diacylglycerol <=> Phosphatidylserine. CDP-diacylglycerol + L-Serine <=> CMP + Phosphatidylserine (R01800, EC 2.7.8.8). Catalysed by CDP-diacylglycerol---serine O-phosphatidyltransferase: pssA (FE795_12440).
3. Phosphatidylserine <=> Phosphatidylethanolamine. Phosphatidylserine <=> Phosphatidylethanolamine + CO2 (R02055, EC 4.1.1.65). Catalysed by phosphatidylserine decarboxylase: psd (FE795_17095).

Arginine biosynthesis, ornithine => arginine (module M00844, complete in this genome):
1. Carbamoyl phosphate + L-Ornithine <=> L-Citrulline. Carbamoyl phosphate + L-Ornithine <=> Orthophosphate + L-Citrulline (R01398, EC 2.1.3.3). Catalysed by ornithine carbamoyltransferase: argF (FE795_06720).
2. L-Citrulline + L-Aspartate <=> N-(L-Arginino)succinate. ATP + L-Citrulline + L-Aspartate <=> AMP + Diphosphate + N-(L-Arginino)succinate (R01954, EC 6.3.4.5). Catalysed by argininosuccinate synthase: argG (FE795_06650).
3. N-(L-Arginino)succinate <=> L-Arginine + Fumarate. N-(L-Arginino)succinate <=> Fumarate + L-Arginine (R01086, EC 4.3.2.1). Catalysed by argininosuccinate lyase: argH (FE795_09895).

Cysteine biosynthesis, serine => cysteine (module M00021, complete in this genome):
1. L-Serine <=> O-Acetyl-L-serine. L-Serine + Acetyl-CoA <=> O-Acetyl-L-serine + CoA (R00586, EC 2.3.1.30). Catalysed by serine O-acetyltransferase: FE795_12015.
2. O-Acetyl-L-serine + Hydrogen sulfide <=> L-Cysteine. O-Acetyl-L-serine + Hydrogen sulfide <=> L-Cysteine + Acetate (R00897, EC 2.5.1.47). Catalysed by cysteine synthase: cysK (FE795_10015), FE795_11385.

GABA biosynthesis, eukaryotes, putrescine => GABA (module M00135, complete in this genome):
1. Putrescine <=> N-Acetylputrescine. Reaction R01156. No gene is listed for this step.
2. N-Acetylputrescine <=> N4-Acetylaminobutanal. N-Acetylputrescine + H2O + Oxygen <=> N4-Acetylaminobutanal + Ammonia + Hydrogen peroxide (R04025, EC 1.4.3.4). Catalysed by monoamine oxidase: FE795_04280.
3. N4-Acetylaminobutanal <=> 4-Acetamidobutanoate. N4-Acetylaminobutanal + NAD+ + H2O <=> 4-Acetamidobutanoate + NADH + H+ (R05050, EC 1.2.1.3). Catalysed by aldehyde dehydrogenase (NAD+): FE795_03425.
4. 4-Acetamidobutanoate <=> 4-Aminobutanoate. Reaction R01987. No gene is listed for this step.

Glutathione biosynthesis, glutamate => glutathione (module M00118, complete in this genome):
1. L-Glutamate <=> gamma-L-Glutamyl-L-cysteine. ATP + L-Glutamate + L-Cysteine <=> ADP + Orthophosphate + gamma-L-Glutamyl-L-cysteine (R00894, EC 6.3.2.2). Catalysed by glutamate---cysteine ligase: FE795_01745.
2. gamma-L-Glutamyl-L-cysteine <=> Glutathione. ATP + gamma-L-Glutamyl-L-cysteine + Glycine <=> ADP + Orthophosphate + Glutathione (R00497, EC 6.3.2.3). Catalysed by glutathione synthase: gshB (FE795_07885).

Benzene degradation, benzene => catechol (module M00548, complete in this genome):
1. Benzene <=> Phenol. Benzene + Oxygen + NADH + H+ <=> Phenol + NAD+ + H2O (R10042, EC 1.14.13.244). Catalysed by phenol/toluene 2-monooxygenase (NADH) P3/A3: FE795_07745; phenol/toluene 2-monooxygenase (NADH) P1/A1: FE795_07735; phenol/toluene 2-monooxygenase (NADH) P2/A2: FE795_07740; phenol/toluene 2-monooxygenase (NADH) P4/A4: FE795_07750; phenol/toluene 2-monooxygenase (NADH) P5/A5: FE795_07755; phenol/toluene 2-monooxygenase (NADH) P0/A0: FE795_07730.
2. Phenol <=> Catechol. Phenol + Oxygen + NADH + H+ <=> Catechol + NAD+ + H2O (R10043, EC 1.14.13.244). Catalysed by phenol/toluene 2-monooxygenase (NADH) P3/A3: FE795_07745; phenol/toluene 2-monooxygenase (NADH) P1/A1: FE795_07735; phenol/toluene 2-monooxygenase (NADH) P2/A2: FE795_07740; phenol/toluene 2-monooxygenase (NADH) P4/A4: FE795_07750; phenol/toluene 2-monooxygenase (NADH) P5/A5: FE795_07755; phenol/toluene 2-monooxygenase (NADH) P0/A0: FE795_07730.

Phosphate acetyltransferase-acetate kinase pathway, acetyl-CoA => acetate (module M00579, complete in this genome):
1. Acetyl-CoA <=> Acetyl phosphate. Acetyl-CoA + Orthophosphate <=> CoA + Acetyl phosphate (R00230, EC 2.3.1.8). Catalysed by phosphate acetyltransferase: FE795_13655.
2. Acetyl phosphate <=> Acetate. ATP + Acetate <=> ADP + Acetyl phosphate (R00315, EC 2.7.2.1). Catalysed by acetate kinase: FE795_13650.

Proline degradation, proline => glutamate (module M00970, complete in this genome):
1. L-Proline <=> (S)-1-Pyrroline-5-carboxylate. L-Proline + Quinone <=> (S)-1-Pyrroline-5-carboxylate + Hydroquinone (R01253, EC 1.5.5.2). Catalysed by RHH-type transcriptional regulator, proline utilization regulon repressor / proline dehydrogenase / delta 1-pyrroline-5-carboxylate dehydrogenase: putA (FE795_06835).
2. (S)-1-Pyrroline-5-carboxylate <=> L-Glutamate 5-semialdehyde. L-Glutamate 5-semialdehyde <=> (S)-1-Pyrroline-5-carboxylate + H2O (R03314). Non-enzymatic.
3. L-Glutamate 5-semialdehyde <=> L-Glutamate. L-Glutamate 5-semialdehyde + NADP+ + H2O <=> L-Glutamate + NADPH + H+ (R13148, EC 1.2.1.88). Catalysed by RHH-type transcriptional regulator, proline utilization regulon repressor / proline dehydrogenase / delta 1-pyrroline-5-carboxylate dehydrogenase: putA.

UDP-ManNAcA biosynthesis, UDP-GlcNAc => UDP-ManNAcA (module M01014, complete in this genome):
1. UDP-N-acetyl-alpha-D-glucosamine <=> UDP-N-acetyl-D-mannosamine (R00420, EC 5.1.3.14). Catalysed by UDP-N-acetylglucosamine 2-epimerase (non-hydrolysing): wecB (FE795_15705).
2. UDP-N-acetyl-D-mannosamine <=> UDP-N-acetyl-D-mannosaminouronate. UDP-N-acetyl-D-mannosamine + 2 NAD+ + H2O <=> UDP-N-acetyl-D-mannosaminouronate + 2 NADH + 2 H+ (R03317, EC 1.1.1.336). Catalysed by UDP-N-acetyl-D-mannosaminuronic acid dehydrogenase: wecC (FE795_15700).

Tetrahydrofolate biosynthesis, GTP => THF (module M00126, partly present):
1. GTP <=> Formamidopyrimidine nucleoside triphosphate. GTP + H2O <=> Formamidopyrimidine nucleoside triphosphate (R00428, EC 3.5.4.16). Catalysed by GTP cyclohydrolase IB: FE795_05340, FE795_07305.
2. Formamidopyrimidine nucleoside triphosphate <=> 2,5-Diaminopyrimidine nucleoside triphosphate. Formamidopyrimidine nucleoside triphosphate + H2O <=> 2,5-Diaminopyrimidine nucleoside triphosphate + Formate (R05046, EC 3.5.4.16). Catalysed by GTP cyclohydrolase IB: FE795_05340, FE795_07305.
3. 2,5-Diaminopyrimidine nucleoside triphosphate <=> 2,5-Diamino-6-(5'-triphosphoryl-3',4'-trihydroxy-2'-oxopentyl)-amino-4-oxopyrimidine (R05048, EC 3.5.4.16). Catalysed by GTP cyclohydrolase IB: FE795_05340, FE795_07305.
4. 2,5-Diamino-6-(5'-triphosphoryl-3',4'-trihydroxy-2'-oxopentyl)-amino-4-oxopyrimidine <=> 7,8-Dihydroneopterin 3'-triphosphate. 7,8-Dihydroneopterin 3'-triphosphate + H2O <=> 2,5-Diamino-6-(5'-triphosphoryl-3',4'-trihydroxy-2'-oxopentyl)-amino-4-oxopyrimidine (R04639, EC 3.5.4.16). Catalysed by GTP cyclohydrolase IB: FE795_05340, FE795_07305.
5. 7,8-Dihydroneopterin 3'-triphosphate <=> Dihydroneopterin phosphate. Reaction R04638. No gene is listed for this step.
6. Dihydroneopterin phosphate <=> 7,8-Dihydroneopterin. Reaction R04621. No gene is listed for this step.
7. 7,8-Dihydroneopterin <=> 6-(Hydroxymethyl)-7,8-dihydropterin. 7,8-Dihydroneopterin <=> Glycolaldehyde + 6-(Hydroxymethyl)-7,8-dihydropterin (R03504, EC 4.1.2.25). Catalysed by 7,8-dihydroneopterin aldolase/epimerase/oxygenase: folB (FE795_15445).
8. 6-(Hydroxymethyl)-7,8-dihydropterin <=> 6-Hydroxymethyl-7,8-dihydropterin diphosphate. ATP + 6-(Hydroxymethyl)-7,8-dihydropterin <=> AMP + 6-Hydroxymethyl-7,8-dihydropterin diphosphate (R03503, EC 2.7.6.3). Catalysed by 2-amino-4-hydroxy-6-hydroxymethyldihydropteridine diphosphokinase: folK (FE795_03900).
9. From the product of step 7: 6-(Hydroxymethyl)-7,8-dihydropterin <=> Dihydropteroate. 6-(Hydroxymethyl)-7,8-dihydropterin + 4-Aminobenzoate <=> Dihydropteroate + H2O (R03066, EC 2.5.1.15). Catalysed by dihydropteroate synthase: folP (FE795_04185); dihydropteroate synthase type 1: sul1 (FE795_09125).
10. From the product of step 8: 6-Hydroxymethyl-7,8-dihydropterin diphosphate <=> Dihydropteroate. 6-Hydroxymethyl-7,8-dihydropterin diphosphate + 4-Aminobenzoate <=> Diphosphate + Dihydropteroate (R03067, EC 2.5.1.15). Catalysed by dihydropteroate synthase: folP; dihydropteroate synthase type 1: sul1.
11. Dihydropteroate <=> Dihydrofolate. ATP + Dihydropteroate + L-Glutamate <=> ADP + Orthophosphate + Dihydrofolate (R02237, EC 6.3.2.12, 6.3.2.17). Catalysed by dihydrofolate synthase / folylpolyglutamate synthase: folC (FE795_09675).
12. Dihydrofolate <=> Tetrahydrofolate. Tetrahydrofolate + NAD+ <=> Dihydrofolate + NADH + H+ (R00936, EC 1.5.1.3). Catalysed by dihydrofolate reductase: FE795_02530; dihydrofolate reductase (trimethoprim resistance protein): FE795_09135. Alternatively: Tetrahydrofolate + NADP+ <=> Dihydrofolate + NADPH + H+ (R00939, EC 1.5.1.3). Catalysed by dihydrofolate reductase: FE795_02530; dihydrofolate reductase (trimethoprim resistance protein): FE795_09135.

Reductive pentose phosphate cycle (Calvin cycle) (module M00165, partly present):
1. CO2 + D-Ribulose 1,5-bisphosphate <=> 3-Phospho-D-glycerate. Reaction R00024. No gene is listed for this step.
2. 3-Phospho-D-glycerate <=> 3-Phospho-D-glyceroyl phosphate. Reaction R01512 (FE795_03415), as in step 3 of module M00002.
3. 3-Phospho-D-glyceroyl phosphate <=> D-Glyceraldehyde 3-phosphate. Reaction R01061 (gap), as in step 2 of module M00002.
4. D-Glyceraldehyde 3-phosphate <=> Glycerone phosphate. Reaction R01015 (FE795_12410), as in step 1 of module M00002.
5. D-Glyceraldehyde 3-phosphate + Glycerone phosphate <=> D-Fructose 1,6-bisphosphate. D-Fructose 1,6-bisphosphate <=> Glycerone phosphate + D-Glyceraldehyde 3-phosphate (R01068, EC 4.1.2.13). Catalysed by fructose-bisphosphate aldolase, class II: FE795_03440.
